Organism: Pseudomonas aeruginosa
Category: Metabolic
Propagated by homology from PW001083

## Description
Phospholipids are membrane components in P. aeruginosa. All phospholipids contain sn-glycerol-3-phosphate esterified with fatty acids at the sn-1 and sn-2 positions. The reaction starts from a glycerone phosphate (dihydroxyacetone phosphate) produced in glycolysis. The glycerone phosphate is transformed into an sn-glycerol 3-phosphate (glycerol 3 phosphate) by NADPH-driven glycerol-3-phosphate dehydrogenase. sn-Glycerol 3-phosphate is transformed to a 1-acyl-sn-glycerol 3-phosphate (lysophosphatidic acid). This can be achieved by an sn-glycerol-3-phosphate acyltransferase that interacts either with a long-chain acyl-CoA or with an acyl-[acp]. The 1-acyl-sn-glycerol 3-phosphate is transformed into a 1,2-diacyl-sn-glycerol 3-phosphate (phosphatidic acid) through a 1-acylglycerol-3-phosphate O-acyltransferase. This compound is then converted into a CPD-diacylglycerol through a CTP phosphatidate cytididyltransferase. CPD-diacylglycerol can be transformed either into an L-1-phosphatidylserine or an L-1-phosphatidylglycerol-phosphate through a phosphatidylserine synthase or a phosphatidylglycerophosphate synthase, respectively. The L-1-phosphatidylserine transforms into L-1-phosphatidylethanolamine through a phosphatidylserine decarboxylase. On the other hand, L-1-phosphatidylglycerol-phosphate gets transformed into an L-1-phosphatidyl-glycerol through a phosphatidylglycerophosphatase. These 2 products combine to produce a cardiolipin and an ethanolamine. The L-1 phosphatidyl-glycerol can also interact with cardiolipin synthase resulting in a glycerol and a cardiolipin.

## Steps
1. Dihydroxyacetone phosphate + Hydrogen Ion + NADPH => NADP + Glycerol 3-phosphate; enzyme: glycerol-3-phosphate dehydrogenase (aerobic); EC 1.1.1.94
2. CDP-DG(18:1(9Z)/16:1(9Z)) + Glycerol 3-phosphate => Cytidine monophosphate + PGP(18:1(9Z)/16:1(9Z)) + Hydrogen Ion; EC 2.7.8.5
3. PGP(18:1(9Z)/16:1(9Z)) + Water => PG(18:1(9Z)/16:1(9Z)) + Phosphate; enzyme: phosphatidylglycerophosphatase
4. PG(18:1(9Z)/16:1(9Z)) + PG(15:0cycw5/15:0cycw5) => Glycerol + CL(15:0cycw5/15:0cycw5/18:1(9Z)/16:1(9Z)); enzyme: cardiolipin synthase (clsA); EC 2.7.8.-
5. Glycerol 3-phosphate + 9,10-Methylenetetradecanoyl-CoA => Coenzyme A + LPA(15:0cycw5/0:0); enzyme: Glycerol-3-phosphate acyltransferase (plsB)
6. LPA(15:0cycw5/0:0) + acyl-[acp] => a holo-[acyl-carrier protein] + PA(15:0cycw5/15:0cycw5); EC 2.3.1.51
7. Cytidine triphosphate + PA(15:0cycw5/15:0cycw5) + Hydrogen Ion => CDP-DG(15:0cycw5/15:0cycw5) + Pyrophosphate
8. L-Serine + CDP-DG(15:0cycw5/15:0cycw5) => Cytidine monophosphate + Hydrogen Ion + PS(15:0cycw5/15:0cycw5)
9. Hydrogen Ion + PS(15:0cycw5/15:0cycw5) => PE(15:0cycw5/15:0cycw5) + Carbon dioxide; enzyme: Phosphatidylserine decarboxylase proenzyme (psd)
10. PE(15:0cycw5/15:0cycw5) + PG(18:1(9Z)/16:1(9Z)) => Ethanolamine + CL(15:0cycw5/15:0cycw5/18:1(9Z)/16:1(9Z))
11. LPA(15:0cycw5/0:0) + 9,10-Methylenetetradecanoyl-CoA => Coenzyme A + PA(15:0cycw5/15:0cycw5)
12. acyl-[acp] + Glycerol 3-phosphate => a holo-[acyl-carrier protein] + LPA(15:0cycw5/0:0); enzyme: Glycerol-3-phosphate acyltransferase (plsB); EC 2.3.1.15

## Linked pathways
Glycolysis and Pyruvate Dehydrogenase (SMP0000807) via Dihydroxyacetone phosphate

## Proteins
Cardiolipin synthase A (clsA, B7V5T6); acyl-[acp]; Phosphatidylserine decarboxylase proenzyme (psd, A6VD70); Glycerol-3-phosphate acyltransferase (plsB, B7V2U0)

## Metabolites
9,10-Methylenetetradecanoyl-CoA; CDP-DG(15:0cycw5/15:0cycw5); CDP-DG(18:1(9Z)/16:1(9Z)); CL(15:0cycw5/15:0cycw5/18:1(9Z)/16:1(9Z)); Carbon dioxide; Coenzyme A; Cytidine monophosphate; Cytidine triphosphate; Dihydroxyacetone phosphate; Ethanolamine; Glycerol; Glycerol 3-phosphate; Hydrogen Ion; L-Serine; LPA(15:0cycw5/0:0); NADP; NADPH; PA(15:0cycw5/15:0cycw5); PE(15:0cycw5/15:0cycw5); PG(15:0cycw5/15:0cycw5); PG(18:1(9Z)/16:1(9Z)); PGP(18:1(9Z)/16:1(9Z)); PS(15:0cycw5/15:0cycw5); Phosphate; Pyrophosphate; Water; a holo-[acyl-carrier protein]

Pathway: Phospholipid Biosynthesis CL(15:0cycw5/15:0cycw5/18:1(9Z)/16:1(9Z)) (SMP0121411, PW122719)